One subsystem of Path2Models BMID000000140976, a genome-scale metabolic model of Mesorhizobium ciceri bv. biserrulae (strain HAMBI 2942 / LMG 23838 / WSM1271): 43 reactions and 108 genes.
The model assigns no subsystems; reactions are grouped by the KEGG pathway of their KEGG reaction, so a group may be only a fragment of its pathway. Arrows are two-way because the pipeline did not curate directions.

reaction | equation | compartment | EC | gene rule | PMID
D-fructose-1,6-bisphosphate D-glyceraldehyde-3-phosphate-lyase (glycerone-phosphate-forming) | D-fructofuranose 1,6-bisphosphate(4-) ⇌ D-glyceraldehyde 3-phosphate + glycerone phosphate | intracellular | 4.1.2.13 | Mesci_1393 or Mesci_4282 or Mesci_5178 or Mesci_5202 or MetaCyc_GHQ5_1403_MONOMER or MetaCyc_GHQ5_4335_MONOMER or MetaCyc_GHQ5_5240_MONOMER | -
D-glyceraldehyde-3-phosphate:NAD+ oxidoreductase (phosphorylating) | H(+) + NADH(2-) + 3-phosphonato-D-glyceroyl phosphate(4-) ⇌ D-glyceraldehyde 3-phosphate + NAD(+) + phosphate | intracellular | 1.2.1.12, 1.2.1.13, 1.2.1.59 | Mesci_1396 or MetaCyc_GHQ5_1406_MONOMER | -
D-glyceraldehyde-3-phosphate aldose-ketose-isomerase | glycerone phosphate ⇌ D-glyceraldehyde 3-phosphate | intracellular | 5.3.1.1 | Mesci_3956 or Mesci_5319 or MetaCyc_GHQ5_4006_MONOMER or MetaCyc_GHQ5_5381_MONOMER | -
D-glyceraldehyde-3-phosphate:NADP+ oxidoreductase (phosphorylating) | H(+) + 3-phosphonato-D-glyceroyl phosphate(4-) + NADPH ⇌ NADP(+) + D-glyceraldehyde 3-phosphate + phosphate | intracellular | 1.2.1.13, 1.2.1.59 | Mesci_1396 or MetaCyc_GHQ5_1406_MONOMER | -
D-glyceraldehyde-3-phosphate:ferredoxin oxidoreductase | 2 H(+) + 3-phospho-D-glycerate + 2 reduced ferredoxin ⇌ 2 oxidized ferredoxin + H2O + D-glyceraldehyde 3-phosphate | intracellular | 1.2.7.5, 1.2.7.6 | - | -
pyruvate:ferredoxin 2-oxidoreductase (CoA-acetylating) | H(+) + CO(2) + reduced ferredoxin + acetyl-CoA(4-) ⇌ CoA + oxidized ferredoxin + pyruvate | intracellular | 1.2.7.-, 1.2.7.1 | Mesci_0884 or Mesci_0995 or Mesci_1463 or Mesci_1464 or Mesci_1465 or Mesci_2083 or Mesci_3695 or Mesci_3696 or Mesci_3697 or Mesci_3699 | -
pyruvate:thiamin diphosphate acetaldehydetransferase (decarboxylating) | H(+) + H(+) + pyruvate + Thiamine diphosphate ⇌ CO(2) + 2-Hydroxyethyl-ThPP | intracellular | 1.2.4.1, 2.2.1.6, 4.1.1.1 | Mesci_1463 or Mesci_1464 or Mesci_3695 or Mesci_3696 or Mesci_0314 or Mesci_1514 or Mesci_2576 or Mesci_3112 or Mesci_3241 or Mesci_3242 or Mesci_5249 or Mesci_0884 or Mesci_0995 or Mesci_1465 or Mesci_2083 or Mesci_3697 or Mesci_3699 or MetaCyc_GHQ5_3743_MONOMER or MetaCyc_GHQ5_259_MONOMER or MetaCyc_GHQ5_1474_MONOMER | -
R03270 | H(+) + [Dihydrolipoyllysine-residue acetyltransferase] S-acetyldihydrolipoyllysine + Thiamine diphosphate ⇌ 2-Hydroxyethyl-ThPP + Enzyme N6-(lipoyl)lysine | intracellular | 1.2.4.1 | Mesci_1463 or Mesci_1464 or Mesci_3695 or Mesci_3696 or Mesci_0884 or Mesci_0995 or Mesci_1465 or Mesci_2083 or Mesci_3697 or Mesci_3699 | -
enzyme N6-(dihydrolipoyl)lysine:NAD+ oxidoreductase | H(+) + NADH(2-) + Enzyme N6-(lipoyl)lysine ⇌ dihydrolipoylprotein + NAD(+) | intracellular | 1.8.1.4 | Mesci_0884 or Mesci_0995 or Mesci_3699 or Mesci_0991 or Mesci_0992 or Mesci_0257 or Mesci_0881 or Mesci_0882 or Mesci_0883 or Mesci_1463 or Mesci_1464 or Mesci_1465 or Mesci_2083 or Mesci_3695 or Mesci_3696 or Mesci_3697 | -
acetyl-CoA:enzyme N6-(dihydrolipoyl)lysine S-acetyltransferase | dihydrolipoylprotein + acetyl-CoA(4-) ⇌ CoA + [Dihydrolipoyllysine-residue acetyltransferase] S-acetyldihydrolipoyllysine | intracellular | 2.3.1.12 | Mesci_1465 or Mesci_2083 or Mesci_3697 or Mesci_0884 or Mesci_0995 or Mesci_1463 or Mesci_1464 or Mesci_3695 or Mesci_3696 or Mesci_3699 | -
Acetaldehyde:NAD+ oxidoreductase | H2O + acetaldehyde + NAD(+) ⇌ 2 H(+) + NADH(2-) + acetate | intracellular | 1.17.1.4, 1.2.1.18, 1.2.1.19, 1.2.1.21, 1.2.1.22, 1.2.1.24, 1.2.1.28, 1.2.1.3, 1.2.1.31, 1.2.1.32, 1.2.1.36, 1.2.1.39, 1.2.1.41, 1.2.1.46, 1.2.1.47, 1.2.1.48, 1.2.1.5, 1.2.1.69, 1.2.1.8, 1.5.1.12 | Mesci_0274 or Mesci_1990 or Mesci_5394 or MetaCyc_GHQ5_6281_MONOMER or MetaCyc_GHQ5_6313_MONOMER or MetaCyc_GHQ5_6339_MONOMER or MetaCyc_GHQ5_150_MONOMER or MetaCyc_GHQ5_276_MONOMER or MetaCyc_GHQ5_695_MONOMER or MetaCyc_GHQ5_706_MONOMER or MetaCyc_GHQ5_1086_MONOMER or MetaCyc_GHQ5_1198_MONOMER or MetaCyc_GHQ5_1866_MONOMER or MetaCyc_GHQ5_1885_MONOMER or MetaCyc_GHQ5_2017_MONOMER or MetaCyc_GHQ5_2529_MONOMER or MetaCyc_GHQ5_2643_MONOMER or MetaCyc_GHQ5_2665_MONOMER or MetaCyc_GHQ5_2762_MONOMER or MetaCyc_GHQ5_5448_MONOMER or MetaCyc_GHQ5_5456_MONOMER or MetaCyc_GHQ5_5747_MONOMER or MetaCyc_GHQ5_5825_MONOMER | -
Acetate:CoA ligase (AMP-forming) | diphosphate(3-) + AMP + acetyl-CoA(4-) ⇌ CoA + acetate + ATP | intracellular | 6.2.1.1 | Mesci_1162 or MetaCyc_GHQ5_1170_MONOMER | -
Acetaldehyde:NADP+ oxidoreductase | H2O + NADP(+) + acetaldehyde ⇌ 2 H(+) + acetate + NADPH | intracellular | 1.2.1.3, 1.2.1.4, 1.2.1.5 | Mesci_0274 or Mesci_1990 or Mesci_5394 | -
Acetate:CoA ligase (ADP-forming) | CoA + acetate + ATP ⇌ acetyl-CoA(4-) + ADP + phosphate | intracellular | 6.2.1.13 | Mesci_1162 | -
ethanol:NAD+ oxidoreductase | H(+) + NADH(2-) + acetaldehyde ⇌ ethanol + NAD(+) | intracellular | 1.1.1.1, 1.1.1.6, 1.1.1.71, 1.1.1.78 | Mesci_2060 or Mesci_3451 or Mesci_4169 | -
Ethanol:NADP+ oxidoreductase | H(+) + NADPH + acetaldehyde ⇌ ethanol + NADP(+) | intracellular | 1.1.1.1, 1.1.1.184, 1.1.1.191, 1.1.1.2, 1.1.1.21, 1.1.1.215, 1.1.1.263, 1.1.1.265, 1.1.1.283, 1.1.1.71, 1.1.1.72, 1.1.1.79, 1.1.1.91 | Mesci_2060 or Mesci_3451 or Mesci_4169 | -
ethanol:cytochrome c oxidoreductase | 2 H(+) + 2 ferrocytochrome c + acetaldehyde ⇌ 2 ferricytochrome c + ethanol | intracellular | 1.1.2.8 | Mesci_2060 or Mesci_3451 or Mesci_4169 | -
ethanol:cytochrome c oxidoreductase | 2 H(+) + 2 a reduced cytochrome cL + acetaldehyde ⇌ ethanol + 2 Cytochrome cL | intracellular | 1.1.2.7 | Mesci_2060 or Mesci_3451 or Mesci_4169 | -
(S)-Lactate:NAD+ oxidoreductase | H(+) + NADH(2-) + pyruvate ⇌ (S)-lactate + NAD(+) | intracellular | 1.1.1.27 | Mesci_2149 or Mesci_2521 or MetaCyc_GHQ5_6292_MONOMER or MetaCyc_GHQ5_324_MONOMER | -
ATP:oxaloacetate carboxy-lyase (transphosphorylating;phosphoenolpyruvate-forming) | CO(2) + ADP + phosphoenolpyruvate ⇌ ATP + oxaloacetate | intracellular | 4.1.1.49 | Mesci_0470 or MetaCyc_GHQ5_473_MONOMER | -
GTP:oxaloacetate carboxy-lyase (adding GTP;phosphoenolpyruvate-forming) | H(+) + oxaloacetate + GTP ⇌ CO(2) + GDP(2-) + phosphoenolpyruvate | intracellular | 4.1.1.32 | Mesci_0470 | -
ITP:oxaloacetate carboxy-lyase (adding ITP; phosphoenolpyruvate-forming) | H(+) + CO(2) + phosphoenolpyruvate + IDP ⇌ ITP(3-) + oxaloacetate | intracellular | 4.1.1.32, 4.1.1.49 | Mesci_0470 | -
ATP:pyruvate 2-O-phosphotransferase | pyruvate + ATP ⇌ H(+) + ADP + phosphoenolpyruvate | intracellular | 2.7.1.40 | Mesci_1349 or Mesci_4710 or MetaCyc_GHQ5_1359_MONOMER | -
2-phospho-D-glycerate hydro-lyase (phosphoenolpyruvate-forming) | H2O + phosphoenolpyruvate ⇌ 2-phospho-D-glycerate | intracellular | 4.2.1.11 | Mesci_3693 or MetaCyc_GHQ5_3741_MONOMER | -
2-Phospho-D-glycerate 2,3-phosphomutase | 3-phospho-D-glycerate ⇌ 2-phospho-D-glycerate | intracellular | 5.4.2.1, 5.4.2.4 | Mesci_0751 or Mesci_2749 or Mesci_5049 or Mesci_5455 or MetaCyc_GHQ5_757_MONOMER or MetaCyc_GHQ5_2782_MONOMER or MetaCyc_GHQ5_3463_MONOMER or MetaCyc_GHQ5_4137_MONOMER or MetaCyc_GHQ5_4740_MONOMER or MetaCyc_GHQ5_5111_MONOMER or MetaCyc_GHQ5_5517_MONOMER | -
ATP:D-fructose-6-phosphate 1-phosphotransferase | H(+) + D-fructofuranose 1,6-bisphosphate(4-) + ADP ⇌ ATP + beta-D-fructofuranose 6-phosphate(2-) | intracellular | 2.7.1.11 | Mesci_0410 or Mesci_4213 or Mesci_4279 or MetaCyc_GHQ5_413_MONOMER | -
D-Fructose-1,6-bisphosphate 1-phosphohydrolase | H2O + D-fructofuranose 1,6-bisphosphate(4-) ⇌ beta-D-fructofuranose 6-phosphate(2-) + phosphate | intracellular | 3.1.3.11 | Mesci_4213 or Mesci_4279 or Mesci_0410 or MetaCyc_GHQ5_4332_MONOMER or MetaCyc_GHQ5_4264_MONOMER | -
alpha-D-Glucose 6-phosphate ketol-isomerase | beta-D-fructofuranose 6-phosphate(2-) ⇌ alpha-D-glucose 6-phosphate(2-) | intracellular | 5.3.1.9 | Mesci_0125 or MetaCyc_GHQ5_127_MONOMER | -
alpha-D-Glucose 1-phosphate 1,6-phosphomutase | alpha-D-glucose 6-phosphate(2-) ⇌ alpha-D-glucose 1-phosphate(2-) | intracellular | 5.4.2.10, 5.4.2.2, 5.4.2.5, 5.4.2.6, 5.4.2.8 | Mesci_4926 or Mesci_4939 or MetaCyc_GHQ5_5000_MONOMER | -
alpha-D-Glucose 6-phosphate ketol-isomerase | alpha-D-glucose 6-phosphate(2-) ⇌ beta-D-glucose 6-phosphate(2-) | intracellular | 5.1.3.15, 5.3.1.9 | Mesci_0125 | -
D-glucose-6-phosphate aldose-ketose-isomerase | beta-D-fructofuranose 6-phosphate(2-) ⇌ beta-D-glucose 6-phosphate(2-) | intracellular | 5.3.1.9 | Mesci_0125 or MetaCyc_GHQ5_127_MONOMER | -
ATP:beta-D-glucose 6-phosphotransferase | H(+) + beta-D-glucose 6-phosphate(2-) + ADP ⇌ beta-D-glucose + ATP | intracellular | 2.7.1.1, 2.7.1.2 | Mesci_0754 or Mesci_5191 or Mesci_1059 or MetaCyc_GHQ5_760_MONOMER | -
D-glucose 1-epimerase | beta-D-glucose ⇌ alpha-D-glucose | intracellular | 5.1.3.3 | Mesci_3426 | -
ATP:alpha-D-glucose 6-phosphotransferase | H(+) + alpha-D-glucose 6-phosphate(2-) + ADP ⇌ ATP + alpha-D-glucose | intracellular | 2.7.1.1, 2.7.1.2 | Mesci_0754 or Mesci_5191 or Mesci_1059 | -
Polyphosphate:D-glucose 6-phosphotransferase | an oligophosphate + alpha-D-glucose ⇌ an oligophosphate + alpha-D-glucose 6-phosphate(2-) | intracellular | 2.7.1.63 | Mesci_1059 or Mesci_0754 or Mesci_5191 | -
Polyphosphate:D-glucose 6-phosphotransferase | beta-D-glucose + an oligophosphate ⇌ an oligophosphate + beta-D-glucose 6-phosphate(2-) | intracellular | 2.7.1.63 | Mesci_1059 or Mesci_0754 or Mesci_5191 | -
ADP:D-glucose 6-phosphotransferase | H(+) + AMP + beta-D-glucose 6-phosphate(2-) ⇌ beta-D-glucose + ADP | intracellular | 2.7.1.147 | Mesci_0754 or Mesci_1059 or Mesci_5191 | -
Salicin 6-phosphate glucohydrolase | H2O + salicin-6-phosphate ⇌ salicyl alcohol + beta-D-glucose 6-phosphate(2-) | intracellular | 3.2.1.86 | MetaCyc_GHQ5_6249_MONOMER | -
Arbutin 6-phosphate glucohydrolase | H2O + arbutin 6-phosphate ⇌ hydroquinone + beta-D-glucose 6-phosphate(2-) | intracellular | 3.2.1.86 | MetaCyc_GHQ5_6249_MONOMER | -
alpha-D-Glucose 6-phosphate phosphohydrolase | H2O + alpha-D-glucose 6-phosphate(2-) ⇌ phosphate + alpha-D-glucose | intracellular | 3.1.3.9 | Mesci_0754 or Mesci_1059 or Mesci_5191 | -
ADP:D-glucose 6-phosphotransferase | H(+) + AMP + alpha-D-glucose 6-phosphate(2-) ⇌ ADP + alpha-D-glucose | intracellular | 2.7.1.147 | Mesci_0754 or Mesci_1059 or Mesci_5191 | -
ADP:D-fructose-6-phosphate 1-phosphotransferase | H(+) + AMP + D-fructofuranose 1,6-bisphosphate(4-) ⇌ ADP + beta-D-fructofuranose 6-phosphate(2-) | intracellular | 2.7.1.146 | Mesci_0410 or Mesci_4213 or Mesci_4279 | -
ATP:3-phospho-D-glycerate 1-phosphotransferase | 3-phosphonato-D-glyceroyl phosphate(4-) + ADP ⇌ 3-phospho-D-glycerate + ATP | intracellular | 2.7.2.3 | Mesci_1394 or MetaCyc_GHQ5_1404_MONOMER | -

Subsystem: Glycolysis / Gluconeogenesis